NT5008 (franciscozorrilla/melanie_screen_GEMs): Membrane Lipid Metabolism
Organism: an organism or community that the file does not name
29 reactions and 11 genes.
The model file names no subsystems; reactions are grouped by the subsystem or pathway that their identifiers have in BiGG, VMH, KEGG or MetaCyc, so a group may be only a fragment of its pathway.

1. Acetyl-CoA acyltransferase (hexadecanoyl-CoA), (r) (ACACT8r)
   3-Oxooctadecanoyl-CoA + CoA ⇌ Acetyl-CoA + Palmitoyl-CoA (n-C16:0CoA)  (cytosol)

2. Acetyl-CoA C-acetyltransferase (ACACT1r), EC 2.3.1.9
   2 Acetyl-CoA ⇌ Acetoacetyl-CoA + CoA  (cytosol)

3. 3-ketoacyl-CoA thiolase (KAT1), EC 2.3.1.9
   Acetoacetyl-CoA + CoA → 2 Acetyl-CoA  (cytosol)

4. Acetyl-CoA C-acyltransferase (hexanoyl-CoA) (r) (ACACT3r), EC 2.3.1.9
   Acetyl-CoA + Hexanoyl-CoA (n-C6:0CoA) ⇌ 3-Oxooctanoyl-CoA + CoA  (cytosol)

5. Acetyl-CoA C-acyltransferase (octanoyl-CoA) (r) (ACACT4r), EC 2.3.1.9
   Acetyl-CoA + Octanoyl-CoA (n-C8:0CoA) ⇌ 3-Oxodecanoyl-CoA + CoA  (cytosol)

6. Acetyl-CoA C-acyltransferase (tetradecanoyl-CoA) (r) (ACACT7r), EC 2.3.1.9
   Acetyl-CoA + Tetradecanoyl-CoA (n-C14:0CoA) ⇌ 3-Oxohexadecanoyl-CoA + CoA  (cytosol)

7. Acetyl-CoA carboxylase (ACCOAC), EC 6.4.1.2
   Acetyl-CoA + ATP + Bicarbonate → ADP + H+ + Malonyl-CoA + Phosphate  (cytosol)
   Genes: NZ_AAXG02000047_1_114 or (NZ_AAXG02000047_1_111 and NZ_AAXG02000047_1_112) or (NZ_AAXG02000047_1_111 and NZ_AAXG02000047_1_112 and NZ_AAXG02000047_1_113) or (NZ_AAXG02000047_1_111 and NZ_AAXG02000047_1_112 and NZ_AAXG02000047_1_114) or (NZ_AAXG02000047_1_111 and NZ_AAXG02000047_1_113 and NZ_AAXG02000047_1_114) or (NZ_AAXG02000047_1_112 and NZ_AAXG02000047_1_113 and NZ_AAXG02000047_1_114) or (NZ_AAXG02000047_1_111 and NZ_AAXG02000047_1_112 and NZ_AAXG02000047_1_113 and NZ_AAXG02000047_1_114)

8. Malonyl-CoA-ACP transacylase (MCOATA), EC 2.3.1.86
   Acyl carrier protein + Malonyl-CoA ⇌ CoA + Malonyl-[acyl-carrier protein]  (cytosol)
   Genes: NZ_AAXG02000047_1_108 and NZ_AAXG02000053_1_23

9. Fatty acid biosynthesis (n-C12:0) (C120SN)
   Acetoacetyl-ACP + 14 H+ + 4 Malonyl-[acyl-carrier protein] + 10 NADPH → 4 Acyl carrier protein + 4 CO2 + Dodecanoyl-ACP (n-C12:0ACP) + 5 H2O + 10 NADP+  (cytosol)
   Genes: NZ_AAXG02000049_1_57

10. Acetyl-CoA ACP transacylase (ACOATA), EC 2.3.1.86
   Acyl carrier protein + Acetyl-CoA ⇌ Acetyl-ACP + CoA  (cytosol)
   Genes: NZ_AAXG02000047_1_106 or NZ_AAXG02000047_1_110 or (NZ_AAXG02000047_1_110 and NZ_AAXG02000053_1_23)

11. Beta-ketoacyl-ACP synthase (KAS14), EC 2.3.1.86
   Acetyl-ACP + H+ + Malonyl-[acyl-carrier protein] → Acyl carrier protein + Acetoacetyl-ACP + CO2  (cytosol)
   Genes: NZ_AAXG02000047_1_106 or NZ_AAXG02000047_1_110

12. Fatty acid biosynthesis (n-C14:0) (C140SN)
   Acetoacetyl-ACP + 17 H+ + 5 Malonyl-[acyl-carrier protein] + 12 NADPH → 5 Acyl carrier protein + 5 CO2 + 6 H2O + Myristoyl-ACP (n-C14:0ACP) + 12 NADP+  (cytosol)
   Genes: NZ_AAXG02000049_1_57

13. Fatty acid biosynthesis (n-C14:1) (C141SN)
   Acetoacetyl-ACP + 16 H+ + 5 Malonyl-[acyl-carrier protein] + 11 NADPH → 5 Acyl carrier protein + 5 CO2 + 6 H2O + 11 NADP+ + Cis-tetradec-7-enoyl-[acyl-carrier protein] (n-C14:1)  (cytosol)
   Genes: NZ_AAXG02000049_1_57

14. Fatty acid biosynthesis (n-C16:0) (C160SN)
   Acetoacetyl-ACP + 20 H+ + 6 Malonyl-[acyl-carrier protein] + 14 NADPH → 6 Acyl carrier protein + 6 CO2 + 7 H2O + 14 NADP+ + Palmitoyl-ACP (n-C16:0ACP)  (cytosol)
   Genes: NZ_AAXG02000049_1_57

15. Fatty acid biosynthesis (n-C16:1) (C161SN)
   Acetoacetyl-ACP + 19 H+ + 6 Malonyl-[acyl-carrier protein] + 13 NADPH → 6 Acyl carrier protein + 6 CO2 + 7 H2O + Cis-hexadec-9-enoyl-[acyl-carrier protein] (n-C16:1) + 13 NADP+  (cytosol)
   Genes: NZ_AAXG02000049_1_57

16. Fatty acid biosynthesis (n-C18:1) (C181SN)
   Acetoacetyl-ACP + 22 H+ + 7 Malonyl-[acyl-carrier protein] + 15 NADPH → 7 Acyl carrier protein + 7 CO2 + 8 H2O + 15 NADP+ + Cis-octadec-11-enoyl-[acyl-carrier protein] (n-C18:1)  (cytosol)
   Genes: NZ_AAXG02000049_1_57

17. 3-hydroxy-myristoyl-ACP synthesis (KAS16)
   Dodecanoyl-ACP (n-C12:0ACP) + 2 H+ + Malonyl-[acyl-carrier protein] + NADPH → (R)-3-Hydroxytetradecanoyl-[acyl-carrier protein] + Acyl carrier protein + CO2 + NADP+  (cytosol)
   Genes: NZ_AAXG02000010_1_14 or NZ_AAXG02000047_1_107 or NZ_AAXG02000049_1_57

18. Beta-ketoacyl-ACP synthase (2) (KAS15), EC 2.3.1.180
   Acetyl-CoA + H+ + Malonyl-[acyl-carrier protein] → Acetoacetyl-ACP + CO2 + CoA  (cytosol)
   Genes: NZ_AAXG02000047_1_106 or NZ_AAXG02000047_1_110

19. Malonyl-ACP decarboxylase (MACPD), EC 4.1.1.87
   H+ + Malonyl-[acyl-carrier protein] → Acetyl-ACP + CO2  (cytosol)
   Genes: NZ_AAXG02000047_1_106 or NZ_AAXG02000047_1_110

20. Acyl-CoA dehydrogenase (hexadecanoyl-CoA) (ACOAD7f), EC 1.3.99.3
   FAD + Palmitoyl-CoA (n-C16:0CoA) ⇌ FADH2 + Trans-Hexadec-2-enoyl-CoA  (cytosol)

21. 3-cis-2-trans-enoyl-CoA isomerase (CTECOAI7), EC 5.3.3.8
   Hexadecenoyl-CoA (n-C16:1CoA) ⇌ Trans-Hexadec-2-enoyl-CoA  (cytosol)

22. 3-hydroxyacyl-CoA dehydratase (3-hydroxyhexadecanoyl-CoA) (ECOAH7), EC 4.2.1.74
   (S)-3-Hydroxyhexadecanoyl-CoA ⇌ H2O + Trans-Hexadec-2-enoyl-CoA  (cytosol)

23. Acyl-CoA dehydrogenase (tetradecanoyl-CoA) (ACOAD6f), EC 1.3.99.3
   FAD + Tetradecanoyl-CoA (n-C14:0CoA) ⇌ FADH2 + Trans-Tetradec-2-enoyl-CoA  (cytosol)

24. 3-cis-2-trans-enoyl-CoA isomerase (CTECOAI6), EC 5.3.3.8
   Tetradecenoyl-CoA (n-C14:1CoA) ⇌ Trans-Tetradec-2-enoyl-CoA  (cytosol)

25. 3-hydroxyacyl-CoA dehydratase (3-hydroxytetradecanoyl-CoA) (ECOAH6), EC 4.2.1.74
   (S)-3-Hydroxytetradecanoyl-CoA ⇌ H2O + Trans-Tetradec-2-enoyl-CoA  (cytosol)

26. Acyl-CoA dehydrogenase (octadecanoyl-CoA) (ACOAD8f)
   FAD + Stearoyl-CoA (n-C18:0CoA) ⇌ FADH2 + Trans-Octadec-2-enoyl-CoA  (cytosol)

27. 3-cis-2-trans-enoyl-CoA isomerase (CTECOAI8), EC 5.3.3.8
   Octadecenoyl-CoA (n-C18:1CoA) ⇌ Trans-Octadec-2-enoyl-CoA  (cytosol)

28. 3-hydroxyacyl-CoA dehydrogenase (3-oxotetradecanoyl-CoA) (HACD6i), EC 1.1.1.35
   (S)-3-Hydroxytetradecanoyl-CoA + NAD+ → 3-Oxotetradecanoyl-CoA + H+ + NADH  (cytosol)

29. 3-hydroxyacyl-CoA dehydrogenase (3-oxohexadecanoyl-CoA) (HACD7i), EC 1.1.1.35
   (S)-3-Hydroxyhexadecanoyl-CoA + NAD+ → 3-Oxohexadecanoyl-CoA + H+ + NADH  (cytosol)